AGORA2 Staphylococcus aureus M0294: Glyoxylate and dicarboxylate metabolism
Organism: Staphylococcus aureus M0294
7 reactions and 9 genes.

reaction | equation | compartment | EC | gene rule | PMID
Formate Dehydrogenase | Formate + NAD+ → CO2 + NADH | cytosol | 1.2.1.2 | I890_RS06035 or I890_RS08840 or I890_RS05895 | -
Glycoaldehyde:CO2 ligase | CO2 + glycolaldehyde → H+ + 3-hydroxypyruvate | cytosol | 4.1.1.40 | - | -
glu-L[c]:ferredoxin oxidoreductase (transaminating) | Oxidized ferredoxin + 2 L-glutamate ⇌ 2-Oxoglutarate + Reduced ferredoxin + L-glutamine | cytosol | 1.4.7.1 | I890_RS06775 | -
Glyoxylate Oxidase | glyoxylate + H2O + NAD+ → 2 H+ + NADH + oxalate(2-) | cytosol | - | I890_RS05120 or I890_RS04250 | -
Glycolate dehydrogenase (NAD) | glyoxylate + H+ + NADH → glycolate + NAD+ | cytosol | 1.1.1.26 | (I890_RS12560 or I890_RS06010) and (I890_RS12560 or I890_RS06010) | -
Glycolate Dehydrogenase (NADP) | glyoxylate + H+ + NADPH → glycolate + NADP+ | cytosol | 1.1.1.79 | (I890_RS12560 or I890_RS06010) and (I890_RS06010 or I890_RS12560) | -
Phosphoglycolate Phosphatase | 2-phosphonatoglycolate(3-) + H2O → glycolate + phosphate | cytosol | 3.1.3.18 | I890_RS06090 | -